EMBL GEMs Desulfovibrio desulfuricans subsp desulfuricans DSM 642: Nucleotide Metabolism
Organism: Desulfovibrio desulfuricans subsp desulfuricans DSM 642
3 reactions and 3 genes.
The model file names no subsystems; reactions are grouped by the subsystem or pathway that their identifiers have in BiGG, VMH, KEGG or MetaCyc, so a group may be only a fragment of its pathway.

- AMP + Inorganic triphosphate ⇌ ADP + Diphosphate in the cytosol. Adenylate kinase (Inorganic triphosphate) (EC 2.7.4.3), encoded by J8J02_RS12155 [WP_022659482_1].
- CMP + H+ + H2O → Ammonium + UMP in the cytosol. CMP deaminase (EC 3.5.4.12), encoded by J8J02_RS09980 [WP_022658448_1].
- ATP + Ammonium + UTP → ADP + CTP + 2 H+ + Phosphate in the cytosol. CTP synthase  NH3 (EC 6.3.4.2), encoded by J8J02_RS07330 [WP_022657419_1].